Glycerophospholipid metabolism in an organism or community that the file does not name (part 2 of 2)
Subsystem of CA1 (SystemsBioinformatics/pub-data), a genome-scale metabolic model of an organism or community that the file does not name. It holds 183 reactions and 20 genes.
The model file names no subsystems; reactions are grouped by the subsystem or pathway that their identifiers have in BiGG, VMH, KEGG or MetaCyc, so a group may be only a fragment of its pathway.

- ATP + 2-Acyl-sn-glycero-3-phosphoethanolamine (n-C18:0) + Octadecanoate (n-C18:0) → AMP + Diphosphate + Phosphatidylethanolamine (dioctadecanoyl, n-C18:0) in the cytosol. 2-acyl-glycerophospho-ethanolamine acyltransferase (n-C18:0) (EC 2.3.1.40), no gene assigned. MetaNetX (MNX) Equation: MNXR68137
- ATP + Octadecanoate (n-C18:0) + 2-Acyl-sn-glycero-3-phosphoglycerol (n-C18:0) → AMP + Diphosphate + Phosphatidylglycerol (dioctadecanoyl, n-C18:0) in the cytosol. 2-acyl-glycerophospho-glycerol acyltransferase (n-C18:0), no gene assigned. MetaNetX (MNX) Equation: MNXR68145
- H2O + 2-octadec-11-enoyl-sn-glycerol 3-phosphate → 2 H+ + Octadecenoate (n-C18:1) + Glycerol 3-phosphate in the cytosol. Lysophospholipase L2 (2-acylglycerophosphotidate, n-C18:1), no gene assigned. MetaNetX (MNX) Equation: MNXR3296
- ATP + 2-Acyl-sn-glycero-3-phosphoethanolamine (n-C18:1) + Octadecenoate (n-C18:1) → AMP + Diphosphate + Phosphatidylethanolamine (dioctadec-11-enoyl, n-C18:1) in the cytosol. 2-acyl-glycerophospho-ethanolamine acyltransferase (n-C18:1), no gene assigned. MetaNetX (MNX) Equation: MNXR68
- ATP + Octadecenoate (n-C18:1) + 2-Acyl-sn-glycero-3-phosphoglycerol (n-C18:1) → AMP + Diphosphate + Phosphatidylglycerol (dioctadec-11-enoyl, n-C18:1) in the cytosol. 2-acyl-glycerophospho-glycerol acyltransferase (n-C18:1), no gene assigned. MetaNetX (MNX) Equation: MNXR82
- H2O + 2-Acyl-sn-glycero-3-phosphoglycerol (n-C12:0) → H+ + Dodecanoate (n-C12:0) + Glycerophosphoglycerol in the cytosol. Lysophospholipase L2 (2-acylglycerophosphoglycerol, n-C12:0), no gene assigned. MetaNetX (MNX) Equation: MNXR3318
- H2O + Glycerophosphoglycerol → H+ + Glycerol + Glycerol 3-phosphate in the cytosol. Glycerophosphodiester phosphodiesterase (Glycerophosphoglycerol) (EC 3.1.4.46), encoded by BP1731. RHEA: 29907;29908;29909;29910
MetaNetX (MNX) Equation: MNXR69183
BioCyc: META:RXN-14073
- H2O + Phosphatidylglycerophosphate (didodecanoyl, n-C12:0) → Phosphate + Phosphatidylglycerol (didodecanoyl, n-C12:0) in the periplasm. Phosphatidylglycerol phosphate phosphatase (periplasm, n-C14:0) (EC 3.1.3.27), encoded by BP3488. MetaNetX (MNX) Equation: MNXR69680
- 2 Phosphatidylglycerol (didodecanoyl, n-C12:0) ⇌ Cardiolipin (tetradodecanoyl, n-C12:0) + Glycerol in the periplasm. Cardiolipin synthase (periplasmic, n-C12:0), encoded by BP1339 or BP2225 or BP3092 or BP3518. MetaNetX (MNX) Equation: MNXR68542
- H2O + Cardiolipin (tetradodecanoyl, n-C12:0) → H+ + 1,2-didodecanoyl-sn-glycerol 3-phosphate + Phosphatidylglycerol (didodecanoyl, n-C12:0) in the periplasm. Cardiolipin hydrolase (periplasm, n-C12:0), no gene assigned. MetaNetX (MNX) Equation: MNXR68535
- H2O + 1,2-didodecanoyl-sn-glycerol 3-phosphate → 2-dodecanoyl-sn-glycerol 3-phosphate + Dodecanoate (n-C12:0) in the periplasm. Phospholipase A1 (phosphatidate, n-C12:0) (periplasm) (EC 3.1.1.32), encoded by BP0878. MetaNetX (MNX) Equation: MNXR69721
- H2O + 1,2-didodecanoyl-sn-glycerol 3-phosphate → H+ + Dodecanoate (n-C12:0) + 1-dodecanoyl-sn-glycerol 3-phosphate in the periplasm. Phospholipase A2 (phosphatidate, n-C12:0) (periplasm) (EC 3.1.1.4), encoded by BP0878. MetaNetX (MNX) Equation: MNXR69743
- H2O + 1-dodecanoyl-sn-glycerol 3-phosphate → H+ + Dodecanoate (n-C12:0) + Glycerol 3-phosphate in the periplasm. Lysophospholipase L1 (2-acylglycerophosphotidate, n-C12:0) (periplasm) (EC 3.1.1.5), encoded by BP1733. MetaNetX (MNX) Equation: MNXR3269
- H2O + Phosphatidylglycerol (didodecanoyl, n-C12:0) → H+ + 2-Acyl-sn-glycero-3-phosphoglycerol (n-C12:0) + Dodecanoate (n-C12:0) in the periplasm. Phospholipase A1 (phosphatidylglycerol, n-C12:0) (periplasm), encoded by BP0878. MetaNetX (MNX) Equation: MNXR69735
- H2O + Phosphatidylglycerol (didodecanoyl, n-C12:0) → H+ + Dodecanoate (n-C12:0) + 1-Acyl-sn-glycero-3-phosphoglycerol (n-C12:0) in the periplasm. Phospholipase A2 (phosphatidylglycerol, n-C12:0) (periplasm), encoded by BP0878. MetaNetX (MNX) Equation: MNXR69757
- H2O + 1-Acyl-sn-glycero-3-phosphoglycerol (n-C12:0) → H+ + Dodecanoate (n-C12:0) + Glycerophosphoglycerol in the periplasm. Lysophospholipase L1 (2-acylglycerophosphoglycerol, n-C12:0) (periplasm), encoded by BP1733. MetaNetX (MNX) Equation: MNXR69344
- 2 Phosphatidylglycerol (ditetradec-7-enoyl, n-C14:1) ⇌ Cardiolipin (tetratetradec-7-enoyl, n-C14:1) + Glycerol in the periplasm. Cardiolipin synthase (periplasmic, n-C14:1), encoded by BP1339 or BP2225 or BP3092 or BP3518. MetaNetX (MNX) Equation: MNXR68544
- H2O + Cardiolipin (tetratetradec-7-enoyl, n-C14:1) → H+ + 1,2-ditetradec-7-enoyl-sn-glycerol 3-phosphate + Phosphatidylglycerol (ditetradec-7-enoyl, n-C14:1) in the periplasm. Cardiolipin hydrolase (periplasm, n-C14:1), no gene assigned. MetaNetX (MNX) Equation: MNXR82008
- H2O + 1,2-ditetradec-7-enoyl-sn-glycerol 3-phosphate → 2-tetradec-7-enoyl-sn-glycerol 3-phosphate + Tetradecenoate (n-C14:1) in the periplasm. Phospholipase A1 (phosphatidate, n-C14:1) (periplasm) (EC 3.1.1.32), encoded by BP0878. MetaNetX (MNX) Equation: MNXR69723
- H2O + 1,2-ditetradec-7-enoyl-sn-glycerol 3-phosphate → H+ + Tetradecenoate (n-C14:1) + 1-tetradec-7-enoyl-sn-glycerol 3-phosphate in the periplasm. Phospholipase A2 (phosphatidate, n-C14:1) (periplasm) (EC 3.1.1.4), encoded by BP0878. MetaNetX (MNX) Equation: MNXR69745
- H2O + 1-tetradec-7-enoyl-sn-glycerol 3-phosphate → H+ + Tetradecenoate (n-C14:1) + Glycerol 3-phosphate in the periplasm. Lysophospholipase L1 (2-acylglycerophosphotidate, n-C14:1) (periplasm) (EC 3.1.1.5), encoded by BP1733. MetaNetX (MNX) Equation: MNXR69333
- H2O + Phosphatidylglycerol (ditetradec-7-enoyl, n-C14:1) → H+ + 2-Acyl-sn-glycero-3-phosphoglycerol (n-C14:1) + Tetradecenoate (n-C14:1) in the periplasm. Phospholipase A1 (phosphatidylglycerol, n-C14:1) (periplasm), encoded by BP0878. MetaNetX (MNX) Equation: MNXR69737
- H2O + Phosphatidylglycerol (ditetradec-7-enoyl, n-C14:1) → H+ + Tetradecenoate (n-C14:1) + 1-Acyl-sn-glycero-3-phosphoglycerol (n-C14:1) in the periplasm. Phospholipase A2 (phosphatidylglycerol, n-C14:1) (periplasm), encoded by BP0878. MetaNetX (MNX) Equation: MNXR69759
- H2O + 1-Acyl-sn-glycero-3-phosphoglycerol (n-C14:1) → H+ + Tetradecenoate (n-C14:1) + Glycerophosphoglycerol in the periplasm. Lysophospholipase L1 (2-acylglycerophosphoglycerol, n-C14:1) (periplasm), encoded by BP1733. MetaNetX (MNX) Equation: MNXR83222
- 2 Phosphatidylglycerol (dihexadecanoyl, n-C16:0) ⇌ Cardiolipin (tetrahexadecanoyl, n-C16:0) + Glycerol in the periplasm. Cardiolipin synthase (periplasmic, n-C16:0), encoded by BP1339 or BP2225 or BP3092 or BP3518. MetaNetX (MNX) Equation: MNXR68546
- H2O + Cardiolipin (tetrahexadecanoyl, n-C16:0) → H+ + Phosphatidylglycerol (dihexadecanoyl, n-C16:0) + 1,2-dihexadecanoyl-sn-glycerol 3-phosphate in the periplasm. Cardiolipin hydrolase (periplasm, n-C16:0), no gene assigned. MetaNetX (MNX) Equation: MNXR82009
- H2O + 1,2-dihexadecanoyl-sn-glycerol 3-phosphate → 2-hexadecanoyl-sn-glycerol 3-phosphate + Hexadecanoate (n-C16:0) in the periplasm. Phospholipase A1 (phosphatidate, n-C16:0) (periplasm) (EC 3.1.1.32), encoded by BP0878. MetaNetX (MNX) Equation: MNXR83915
- H2O + 1,2-dihexadecanoyl-sn-glycerol 3-phosphate → H+ + Hexadecanoate (n-C16:0) + 1-hexadecanoyl-sn-glycerol 3-phosphate in the periplasm. Phospholipase A2 (phosphatidate, n-C16:0) (periplasm) (EC 3.1.1.4), encoded by BP0878. MetaNetX (MNX) Equation: MNXR83923
- H2O + 1-hexadecanoyl-sn-glycerol 3-phosphate → H+ + Hexadecanoate (n-C16:0) + Glycerol 3-phosphate in the periplasm. Lysophospholipase L1 (2-acylglycerophosphotidate, n-C16:0) (periplasm) (EC 3.1.1.5), encoded by BP1733. MetaNetX (MNX) Equation: MNXR69334
- H2O + Phosphatidylglycerol (dihexadecanoyl, n-C16:0) → H+ + 2-Acyl-sn-glycero-3-phosphoglycerol (n-C16:0) + Hexadecanoate (n-C16:0) in the periplasm. Phospholipase A1 (phosphatidylglycerol, n-C16:0) (periplasm), encoded by BP0878. MetaNetX (MNX) Equation: MNXR69738
- H2O + Phosphatidylglycerol (dihexadecanoyl, n-C16:0) → H+ + Hexadecanoate (n-C16:0) + 1-Acyl-sn-glycero-3-phosphoglycerol (n-C16:0) in the periplasm. Phospholipase A2 (phosphatidylglycerol, n-C16:0) (periplasm), encoded by BP0878. MetaNetX (MNX) Equation: MNXR69760
- H2O + 1-Acyl-sn-glycero-3-phosphoglycerol (n-C16:0) → H+ + Hexadecanoate (n-C16:0) + Glycerophosphoglycerol in the periplasm. Lysophospholipase L1 (2-acylglycerophosphoglycerol, n-C16:0) (periplasm), encoded by BP1733. MetaNetX (MNX) Equation: MNXR3286
- 2 Phosphatidylglycerol (dihexadec-9-enoyl, n-C16:1) ⇌ Cardiolipin (tetrahexadec-9-enoyl, n-C16:1) + Glycerol in the periplasm. Cardiolipin synthase (periplasmic, n-C16:1), encoded by BP1339 or BP2225 or BP3092 or BP3518. MetaNetX (MNX) Equation: MNXR68547
- H2O + Cardiolipin (tetrahexadec-9-enoyl, n-C16:1) → H+ + 1,2-dihexadec-9-enoyl-sn-glycerol 3-phosphate + Phosphatidylglycerol (dihexadec-9-enoyl, n-C16:1) in the periplasm. Cardiolipin hydrolase (periplasm, n-C16:1), no gene assigned. MetaNetX (MNX) Equation: MNXR68539
- H2O + 1,2-dihexadec-9-enoyl-sn-glycerol 3-phosphate → 2-hexadec-9-enoyl-sn-glycerol 3-phosphate + Hexadecenoate (n-C16:1) in the periplasm. Phospholipase A1 (phosphatidate, n-C16:1) (periplasm), encoded by BP0878. MetaNetX (MNX) Equation: MNXR69725
- H2O + 1,2-dihexadec-9-enoyl-sn-glycerol 3-phosphate → H+ + Hexadecenoate (n-C16:1) + 1-hexadec-9-enoyl-sn-glycerol 3-phosphate in the periplasm. Phospholipase A2 (phosphatidate, n-C16:1) (periplasm), encoded by BP0878. MetaNetX (MNX) Equation: MNXR69747
- H2O + 1-hexadec-9-enoyl-sn-glycerol 3-phosphate → H+ + Hexadecenoate (n-C16:1) + Glycerol 3-phosphate in the periplasm. Lysophospholipase L1 (2-acylglycerophosphotidate, n-C16:1) (periplasm), encoded by BP1733. MetaNetX (MNX) Equation: MNXR69335
- H2O + Phosphatidylglycerol (dihexadec-9-enoyl, n-C16:1) → H+ + 2-Acyl-sn-glycero-3-phosphoglycerol (n-C16:1) + Hexadecenoate (n-C16:1) in the periplasm. Phospholipase A1 (phosphatidylglycerol, n-C16:1) (periplasm), encoded by BP0878. MetaNetX (MNX) Equation: MNXR69739
- H2O + Phosphatidylglycerol (dihexadec-9-enoyl, n-C16:1) → H+ + Hexadecenoate (n-C16:1) + 1-Acyl-sn-glycero-3-phosphoglycerol (n-C16:1) in the periplasm. Phospholipase A2 (phosphatidylglycerol, n-C16:1) (periplasm), encoded by BP0878. MetaNetX (MNX) Equation: MNXR69761
- H2O + 1-Acyl-sn-glycero-3-phosphoglycerol (n-C16:1) → H+ + Hexadecenoate (n-C16:1) + Glycerophosphoglycerol in the periplasm. Lysophospholipase L1 (2-acylglycerophosphoglycerol, n-C16:1) (periplasm), encoded by BP1733. MetaNetX (MNX) Equation: MNXR3287
- 2 Phosphatidylglycerol (dioctadecanoyl, n-C18:0) ⇌ Cardiolipin (tetraoctadecanoyl, n-C18:0) + Glycerol in the periplasm. Cardiolipin synthase (periplasmic, n-C18:0), encoded by BP1339 or BP2225 or BP3092 or BP3518. MetaNetX (MNX) Equation: MNXR68548
- H2O + Cardiolipin (tetraoctadecanoyl, n-C18:0) → H+ + 1,2-dioctadecanoyl-sn-glycerol 3-phosphate + Phosphatidylglycerol (dioctadecanoyl, n-C18:0) in the periplasm. Cardiolipin hydrolase (periplasm, n-C18:0), no gene assigned. MetaNetX (MNX) Equation: MNXR82010
- H2O + 1,2-dioctadecanoyl-sn-glycerol 3-phosphate → 2-octadecanoyl-sn-glycerol 3-phosphate + Octadecanoate (n-C18:0) in the periplasm. Phospholipase A1 (phosphatidate, n-C18:0) (periplasm) (EC 3.1.1.32), encoded by BP0878. MetaNetX (MNX) Equation: MNXR83916
- H2O + 1,2-dioctadecanoyl-sn-glycerol 3-phosphate → H+ + Octadecanoate (n-C18:0) + 1-octadecanoyl-sn-glycerol 3-phosphate in the periplasm. Phospholipase A2 (phosphatidate, n-C18:0) (periplasm) (EC 3.1.1.4), encoded by BP0878. MetaNetX (MNX) Equation: MNXR83924
- H2O + 1-octadecanoyl-sn-glycerol 3-phosphate → H+ + Octadecanoate (n-C18:0) + Glycerol 3-phosphate in the periplasm. Lysophospholipase L1 (2-acylglycerophosphotidate, n-C18:0) (periplasm) (EC 3.1.1.5), encoded by BP1733. MetaNetX (MNX) Equation: MNXR69336
- H2O + Phosphatidylglycerol (dioctadecanoyl, n-C18:0) → H+ + 2-Acyl-sn-glycero-3-phosphoglycerol (n-C18:0) + Octadecanoate (n-C18:0) in the periplasm. Phospholipase A1 (phosphatidylglycerol, n-C18:0) (periplasm), encoded by BP0878. MetaNetX (MNX) Equation: MNXR69740
- H2O + Phosphatidylglycerol (dioctadecanoyl, n-C18:0) → H+ + Octadecanoate (n-C18:0) + 1-Acyl-sn-glycero-3-phosphoglycerol (n-C18:0) in the periplasm. Phospholipase A2 (phosphatidylglycerol, n-C18:0) (periplasm), encoded by BP0878. MetaNetX (MNX) Equation: MNXR69762
- H2O + 1-Acyl-sn-glycero-3-phosphoglycerol (n-C18:0) → H+ + Octadecanoate (n-C18:0) + Glycerophosphoglycerol in the periplasm. Lysophospholipase L1 (2-acylglycerophosphoglycerol, n-C18:0) (periplasm), encoded by BP1733. MetaNetX (MNX) Equation: MNXR3288
- 2 Phosphatidylglycerol (dioctadec-11-enoyl, n-C18:1) ⇌ Cardiolipin (tetraoctadec-11-enoyl, n-C18:1) + Glycerol in the periplasm. Cardiolipin synthase (periplasmic, n-C18:1), encoded by BP1339 or BP2225 or BP3092 or BP3518. MetaNetX (MNX) Equation: MNXR68549
- H2O + Cardiolipin (tetraoctadec-11-enoyl, n-C18:1) → H+ + 1,2-dioctadec-11-enoyl-sn-glycerol 3-phosphate + Phosphatidylglycerol (dioctadec-11-enoyl, n-C18:1) in the periplasm. Cardiolipin hydrolase (periplasm, n-C18:1), no gene assigned. MetaNetX (MNX) Equation: MNXR68541
- H2O + 1,2-dioctadec-11-enoyl-sn-glycerol 3-phosphate → 2-octadec-11-enoyl-sn-glycerol 3-phosphate + Octadecenoate (n-C18:1) in the periplasm. Phospholipase A1 (phosphatidate, n-C18:1) (periplasm), encoded by BP0878. MetaNetX (MNX) Equation: MNXR83917
- H2O + 1,2-dioctadec-11-enoyl-sn-glycerol 3-phosphate → H+ + Octadecenoate (n-C18:1) + 1-octadec-11-enoyl-sn-glycerol 3-phosphate in the periplasm. Phospholipase A2 (phosphatidate, n-C18:1) (periplasm), encoded by BP0878. MetaNetX (MNX) Equation: MNXR83925
- H2O + 1-octadec-11-enoyl-sn-glycerol 3-phosphate → H+ + Octadecenoate (n-C18:1) + Glycerol 3-phosphate in the periplasm. Lysophospholipase L1 (2-acylglycerophosphotidate, n-C18:1) (periplasm), encoded by BP1733. MetaNetX (MNX) Equation: MNXR83221
- H2O + Phosphatidylglycerol (dioctadec-11-enoyl, n-C18:1) → H+ + 2-Acyl-sn-glycero-3-phosphoglycerol (n-C18:1) + Octadecenoate (n-C18:1) in the periplasm. Phospholipase A1 (phosphatidylglycerol, n-C18:1) (periplasm), encoded by BP0878. MetaNetX (MNX) Equation: MNXR4325
- H2O + Phosphatidylglycerol (dioctadec-11-enoyl, n-C18:1) → H+ + Octadecenoate (n-C18:1) + 1-Acyl-sn-glycero-3-phosphoglycerol (n-C18:1) in the periplasm. Phospholipase A2 (phosphatidylglycerol, n-C18:1) (periplasm), encoded by BP0878. MetaNetX (MNX) Equation: MNXR83929
- H2O + 1-Acyl-sn-glycero-3-phosphoglycerol (n-C18:1) → H+ + Octadecenoate (n-C18:1) + Glycerophosphoglycerol in the periplasm. Lysophospholipase L1 (2-acylglycerophosphoglycerol, n-C18:1) (periplasm), encoded by BP1733. MetaNetX (MNX) Equation: MNXR83223
- H2O + Phosphatidylglycerophosphate (ditetradecanoyl, n-C14:0) → Phosphate + Phosphatidylglycerol (ditetradecanoyl, n-C14:0) in the periplasm. Phosphatidylglycerol phosphate phosphatase (periplasm, n-C14:0), no gene assigned. MetaNetX (MNX) Equation: MNXR4205
- H2O + Phosphatidylglycerol (ditetradecanoyl, n-C14:0) → H+ + 2-Acyl-sn-glycero-3-phosphoglycerol (n-C14:0) + Tetradecanoate (n-C14:0) in the periplasm. Phospholipase A1 (phosphatidylglycerol, n-C14:0) (periplasm), encoded by BP0878. MetaNetX (MNX) Equation: MNXR69736
- H2O + Phosphatidylglycerol (ditetradecanoyl, n-C14:0) → H+ + Tetradecanoate (n-C14:0) + 1-Acyl-sn-glycero-3-phosphoglycerol (n-C14:0) in the periplasm. Phospholipase A2 (phosphatidylglycerol, n-C14:0) (periplasm), encoded by BP0878. MetaNetX (MNX) Equation: MNXR69758
- H2O + 1-Acyl-sn-glycero-3-phosphoglycerol (n-C14:0) → H+ + Tetradecanoate (n-C14:0) + Glycerophosphoglycerol in the periplasm. Lysophospholipase L1 (2-acylglycerophosphoglycerol, n-C14:0) (periplasm), encoded by BP1733. MetaNetX (MNX) Equation: MNXR3284
- H2O + Phosphatidylglycerophosphate (ditetradec-7-enoyl, n-C14:1) → Phosphate + Phosphatidylglycerol (ditetradec-7-enoyl, n-C14:1) in the periplasm. Phosphatidylglycerol phosphate phosphatase (periplasm, n-C14:1), no gene assigned. MetaNetX (MNX) Equation: MNXR4206
- H2O + Phosphatidylglycerophosphate (dihexadecanoyl, n-C16:0) → Phosphate + Phosphatidylglycerol (dihexadecanoyl, n-C16:0) in the periplasm. Phosphatidylglycerol phosphate phosphatase (periplasm, n-C16:0) (EC 3.1.3.27), encoded by BP3488. MetaNetX (MNX) Equation: MNXR69683
- H2O + Phosphatidylglycerophosphate (dihexadec-9-enoyl, n-C16:1) → Phosphate + Phosphatidylglycerol (dihexadec-9-enoyl, n-C16:1) in the periplasm. Phosphatidylglycerol phosphate phosphatase (periplasm, n-C16:1) (EC 3.1.3.27), encoded by BP3488. MetaNetX (MNX) Equation: MNXR69685
- H2O + Phosphatidylglycerophosphate (dioctadecanoyl, n-C18:0) → Phosphate + Phosphatidylglycerol (dioctadecanoyl, n-C18:0) in the periplasm. Phosphatidylglycerol phosphate phosphatase (periplasm, n-C18:0) (EC 3.1.3.27), encoded by BP3488. MetaNetX (MNX) Equation: MNXR69686
- H2O + Phosphatidylglycerophosphate (dioctadec-11-enoyl, n-C18:1) → Phosphate + Phosphatidylglycerol (dioctadec-11-enoyl, n-C18:1) in the periplasm. Phosphatidylglycerol phosphate phosphatase (periplasm, n-C18:1) (EC 3.1.3.27), encoded by BP3488. MetaNetX (MNX) Equation: MNXR69687
- H2O + 1,2-ditetradecanoyl-sn-glycerol 3-phosphate → 2-tetradecanoyl-sn-glycerol 3-phosphate + Tetradecanoate (n-C14:0) in the periplasm. Phospholipase A1 (phosphatidate, n-C14:0) (periplasm) (EC 3.1.1.32), encoded by BP0878. MetaNetX (MNX) Equation: MNXR83914
- H2O + Phosphatidylethanolamine (didodecanoyl, n-C12:0) → H+ + 2-Acyl-sn-glycero-3-phosphoethanolamine (n-C12:0) + Dodecanoate (n-C12:0) in the periplasm. Phospholipase A1 (phosphatidylethanolamine, n-C12:0) (periplasm), encoded by BP0878. MetaNetX (MNX) Equation: MNXR83918
- H2O + Phosphatidylethanolamine (ditetradecanoyl, n-C14:0) → H+ + 2-Acyl-sn-glycero-3-phosphoethanolamine (n-C14:0) + Tetradecanoate (n-C14:0) in the periplasm. Phospholipase A1 (phosphatidylethanolamine, n-C14:0) (periplasm), encoded by BP0878. MetaNetX (MNX) Equation: MNXR83919
- H2O + Phosphatidylethanolamine (ditetradec-7-enoyl, n-C14:1) → H+ + 2-Acyl-sn-glycero-3-phosphoethanolamine (n-C14:1) + Tetradecenoate (n-C14:1) in the periplasm. Phospholipase A1 (phosphatidylethanolamine, n-C14:1) (periplasm), encoded by BP0878. MetaNetX (MNX) Equation: MNXR69730
- H2O + Phosphatidylethanolamine (dihexadecanoyl, n-C16:0) → H+ + 2-Acyl-sn-glycero-3-phosphoethanolamine (n-C16:0) + Hexadecanoate (n-C16:0) in the periplasm. Phospholipase A1 (phosphatidylethanolamine, n-C16:0) (periplasm) (EC 3.1.1.32), encoded by BP0878. MetaNetX (MNX) Equation: MNXR69731
- H2O + Phosphatidylethanolamine (dihexadec-9enoyl, n-C16:1) → H+ + 2-Acyl-sn-glycero-3-phosphoethanolamine (n-C16:1) + Hexadecenoate (n-C16:1) in the periplasm. Phospholipase A1 (phosphatidylethanolamine, n-C16:1) (periplasm), encoded by BP0878. MetaNetX (MNX) Equation: MNXR83920
- H2O + Phosphatidylethanolamine (dioctadecanoyl, n-C18:0) → H+ + 2-Acyl-sn-glycero-3-phosphoethanolamine (n-C18:0) + Octadecanoate (n-C18:0) in the periplasm. Phospholipase A1 (phosphatidylethanolamine, n-C18:0) (periplasm) (EC 3.1.1.32), encoded by BP0878. MetaNetX (MNX) Equation: MNXR69733
- H2O + Phosphatidylethanolamine (dioctadec-11-enoyl, n-C18:1) → H+ + 2-Acyl-sn-glycero-3-phosphoethanolamine (n-C18:1) + Octadecenoate (n-C18:1) in the periplasm. Phospholipase A1 (phosphatidylethanolamine, n-C18:1) (periplasm), encoded by BP0878. MetaNetX (MNX) Equation: MNXR4318
- H2O + 1,2-ditetradecanoyl-sn-glycerol 3-phosphate → H+ + Tetradecanoate (n-C14:0) + 1-tetradecanoyl-sn-glycerol 3-phosphate in the periplasm. Phospholipase A2 (phosphatidate, n-C14:0) (periplasm) (EC 3.1.1.4), encoded by BP0878. MetaNetX (MNX) Equation: MNXR83922
- H2O + 1-tetradecanoyl-sn-glycerol 3-phosphate → H+ + Tetradecanoate (n-C14:0) + Glycerol 3-phosphate in the periplasm. Lysophospholipase L1 (2-acylglycerophosphotidate, n-C14:0) (periplasm) (EC 3.1.1.5), encoded by BP1733. MetaNetX (MNX) Equation: MNXR3270
- H2O + Phosphatidylethanolamine (didodecanoyl, n-C12:0) → H+ + Dodecanoate (n-C12:0) + 1-Acyl-sn-glycero-3-phosphoethanolamine (n-C12:0) in the periplasm. Phospholipase A2 (phosphatidylethanolamine, n-C12:0) (periplasm), encoded by BP0878. MetaNetX (MNX) Equation: MNXR83926
- H2O + 1-Acyl-sn-glycero-3-phosphoethanolamine (n-C12:0) → H+ + Dodecanoate (n-C12:0) + Sn-Glycero-3-phosphoethanolamine in the periplasm. Lysophospholipase L1 (2-acylglycerophosphoethanolamine, n-C12:0) (periplasm), encoded by BP1733. MetaNetX (MNX) Equation: MNXR69338
- H2O + Phosphatidylethanolamine (ditetradecanoyl, n-C14:0) → H+ + Tetradecanoate (n-C14:0) + 1-Acyl-sn-glycero-3-phosphoethanolamine (n-C14:0) in the periplasm. Phospholipase A2 (phosphatidylethanolamine, n-C14:0) (periplasm), encoded by BP0878. MetaNetX (MNX) Equation: MNXR83927
- H2O + 1-Acyl-sn-glycero-3-phosphoethanolamine (n-C14:0) → H+ + Tetradecanoate (n-C14:0) + Sn-Glycero-3-phosphoethanolamine in the periplasm. Lysophospholipase L1 (2-acylglycerophosphoethanolamine, n-C14:0) (periplasm), encoded by BP1733. MetaNetX (MNX) Equation: MNXR69339
- H2O + Phosphatidylethanolamine (ditetradec-7-enoyl, n-C14:1) → H+ + Tetradecenoate (n-C14:1) + 1-Acyl-sn-glycero-3-phosphoethanolamine (n-C14:1) in the periplasm. Phospholipase A2 (phosphatidylethanolamine, n-C14:1) (periplasm), encoded by BP0878. MetaNetX (MNX) Equation: MNXR69752
- H2O + 1-Acyl-sn-glycero-3-phosphoethanolamine (n-C14:1) → H+ + Tetradecenoate (n-C14:1) + Sn-Glycero-3-phosphoethanolamine in the periplasm. Lysophospholipase L1 (2-acylglycerophosphoethanolamine, n-C14:1) (periplasm), encoded by BP1733. MetaNetX (MNX) Equation: MNXR69340
- H2O + Phosphatidylethanolamine (dihexadecanoyl, n-C16:0) → H+ + Hexadecanoate (n-C16:0) + 1-Acyl-sn-glycero-3-phosphoethanolamine (n-C16:0) in the periplasm. Phospholipase A2 (phosphatidylethanolamine, n-C16:0) (periplasm), encoded by BP0878. MetaNetX (MNX) Equation: MNXR69753
- H2O + 1-Acyl-sn-glycero-3-phosphoethanolamine (n-C16:0) → H+ + Hexadecanoate (n-C16:0) + Sn-Glycero-3-phosphoethanolamine in the periplasm. Lysophospholipase L1 (2-acylglycerophosphoethanolamine, n-C16:0) (periplasm), encoded by BP1733. RHEA: 40891;40892;40893;40894
MetaNetX (MNX) Equation: MNXR69341
- H2O + Phosphatidylethanolamine (dihexadec-9enoyl, n-C16:1) → H+ + Hexadecenoate (n-C16:1) + 1-Acyl-sn-glycero-3-phosphoethanolamine (n-C16:1) in the periplasm. Phospholipase A2 (phosphatidylethanolamine, n-C16:1) (periplasm), encoded by BP0878. MetaNetX (MNX) Equation: MNXR83928
- H2O + 1-Acyl-sn-glycero-3-phosphoethanolamine (n-C16:1) → H+ + Hexadecenoate (n-C16:1) + Sn-Glycero-3-phosphoethanolamine in the periplasm. Lysophospholipase L1 (2-acylglycerophosphoethanolamine, n-C16:1) (periplasm), encoded by BP1733. MetaNetX (MNX) Equation: MNXR3280
- H2O + Phosphatidylethanolamine (dioctadecanoyl, n-C18:0) → H+ + Octadecanoate (n-C18:0) + 1-Acyl-sn-glycero-3-phosphoethanolamine (n-C18:0) in the periplasm. Phospholipase A2 (phosphatidylethanolamine, n-C18:0) (periplasm), encoded by BP0878. MetaNetX (MNX) Equation: MNXR69755
- H2O + 1-Acyl-sn-glycero-3-phosphoethanolamine (n-C18:0) → H+ + Octadecanoate (n-C18:0) + Sn-Glycero-3-phosphoethanolamine in the periplasm. Lysophospholipase L1 (2-acylglycerophosphoethanolamine, n-C18:0) (periplasm), encoded by BP1733. MetaNetX (MNX) Equation: MNXR69342
- H2O + Phosphatidylethanolamine (dioctadec-11-enoyl, n-C18:1) → H+ + Octadecenoate (n-C18:1) + 1-Acyl-sn-glycero-3-phosphoethanolamine (n-C18:1) in the periplasm. Phospholipase A2 (phosphatidylethanolamine, n-C18:1) (periplasm), encoded by BP0878. MetaNetX (MNX) Equation: MNXR4340
- H2O + 1-Acyl-sn-glycero-3-phosphoethanolamine (n-C18:1) → H+ + Octadecenoate (n-C18:1) + Sn-Glycero-3-phosphoethanolamine in the periplasm. Lysophospholipase L1 (2-acylglycerophosphoethanolamine, n-C18:1) (periplasm), encoded by BP1733. MetaNetX (MNX) Equation: MNXR3282